One subsystem of AGORA2 Escherichia coli BCE002 MS12, a genome-scale metabolic model of Escherichia coli BCE002 MS12, version 2.01: 6 reactions and 13 genes.

1. GTP:alpha-D-glucose-1-phosphate guanylyltransferase
   D-Glucose 1-phosphate + GTP + H+ -> GDP-glucose + Diphosphate  (cytosol)
   Genes: WP_000011590.1 or ECBCE002MS12_RS17600

2. CDP-3,6-dideoxy-D-glucose 2-epimerase
   CDP-3,6-dideoxy-D-glucose <-> CDP-3,6-dideoxy-D-mannose  (cytosol)
   Genes: ECBCE002MS12_RS03305 or WP_000866670.1

3. ADP:glucose-1-phosphate adenylyltransferase
   ADP + D-Glucose 1-phosphate + H+ <-> ADP alpha-D-glucoside(2-) + phosphate  (cytosol)
   Genes: WP_001090345.1

4. Glucose-1-Phosphate Thymidylyltransferase, EC 2.7.7.24
   dTTP + D-Glucose 1-phosphate + H+ -> dTDP-glucose(2-) + Diphosphate  (cytosol)
   Genes: ECBCE002MS12_RS20245 or ECBCE002MS12_RS03290 or ECBCE002MS12_RS0123380

5. DTDPglucose 4, 6-Dehydratase, EC 4.2.1.46
   dTDP-glucose(2-) -> dTDP-4-dehydro-6-deoxy-alpha-D-glucose(2-) + H2O  (cytosol)
   Genes: WP_001226604.1 or ECBCE002MS12_RS12745 or ECBCE002MS12_RS03295

6. ATP:D-ribose-5-phosphate 1-phosphotransferase
   ATP + alpha-D-Ribose 5-phosphate <-> ADP + H+ + D-Ribose 1,5-bisphosphate  (cytosol)
   Genes: WP_001700731.1 or ECBCE002MS12_RS15880

Genes: WP_000011590.1, ECBCE002MS12_RS17600, ECBCE002MS12_RS03305, WP_000866670.1, WP_001090345.1, ECBCE002MS12_RS20245, ECBCE002MS12_RS03290, ECBCE002MS12_RS0123380, WP_001700731.1, ECBCE002MS12_RS15880, WP_001226604.1, ECBCE002MS12_RS12745, ECBCE002MS12_RS03295

Subsystem: Nucleotide sugar metabolism